Pathway: Cationic antimicrobial peptide (CAMP) resistance - Serratia sp. UGAL515B_01
KEGG pathway seru01503
Organism: Serratia sp. UGAL515B_01 (Prokaryotes > Bacteria > Enterobacteria > Serratia)
Genes are placed on KEGG's reference pathway by orthology. The organism may not use every step.
Only part of this genome's gene assignments is listed here.
Class: Human Diseases > Drug resistance: antimicrobial

Cationic antimicrobial peptides (CAMPs) play an important role in host defense against microbial infection and are key components of the innate immune response. These are found among all classes of life ranging from prokaryotes to humans. In addition to the natural peptides, thousands of synthetic variants have been produced. CAMPs weaken the integrity of the bacterial inner and outer membranes and subsequently kill bacterial cells. On the other hand, bacteria have developed a number of mechanisms against CAMPs. These resistance mechanisms include decreased affinity to CAMPs by substitution of anionic cell surface constituents with cationic molecules; biosynthesis and crosslinking of cell envelope components; external trapping mechanisms that bind or neutralize the CAMPs by direct secretion of proteins, or the release of CAMPs binding molecules from the host cell surface; membrane efflux pumps; and production of peptidases.

## Interactions and regulation (reference wiring, genes placed by orthology)
C18G peptide activates phoQ.
phoQ activates phoP.
phoP induces expression of arnB and arnC.
sapF binds sapC.
lpxA activates KDO2-lipid A.

## Genes
lpxA (OK023_11980): UDP-N-acetylglucosamine acyltransferase [K00677; EC 2.3.1.129]
amiC (OK023_12165): N-acetylmuramoyl-L-alanine amidase [K01448; EC 3.5.1.28]
OK023_13120: efflux RND transporter periplasmic adaptor subunit [K03585]
dsbA (OK023_17210): protein dithiol oxidoreductase (disulfide-forming) [K03673; EC 1.8.4.15]
degP (OK023_13985): serine protease Do [K04771; EC 3.4.21.107]
phoQ (OK023_07585): two-component system, OmpR family, sensor histidine kinase PhoQ [K07637; EC 2.7.13.3]
cpxA (OK023_17870): two-component system, OmpR family, sensor histidine kinase CpxA [K07640; EC 2.7.13.3]
phoP (OK023_07590): two-component system, OmpR family, response regulator PhoP [K07660]
arnB (OK023_09230): UDP-4-amino-4-deoxy-L-arabinose-oxoglutarate aminotransferase [K07806; EC 2.6.1.87]
arnC (OK023_09225): undecaprenyl-phosphate 4-deoxy-4-formamido-L-arabinose transferase [K10012; EC 2.4.2.53]
eptB (OK023_18200): KDO II ethanolaminephosphotransferase [K12975; EC 2.7.8.42]
sapA (OK023_08690): cationic peptide transport system substrate-binding protein [K19226]
sapC (OK023_08700): cationic peptide transport system permease protein [K19228]
sapD (OK023_08705): cationic peptide transport system ATP-binding protein [K19229]
sapF (OK023_08710): peptide ABC transporter ATP-binding protein SapF [K19230]
